Cardiolipin Biosynthesis CL(8:0/10:0/i-14:0/i-19:0) (SMP0670563)

Organism: Rattus norvegicus
Category: Metabolite Pathway / Metabolic
Propagated by homology from SMP0228418

Summary
Cardiolipin (CL) is an important component of the inner mitochondrial membrane where it constitutes about 20% of the total lipid composition. It is essential for the optimal function of numerous enzymes that are involved in mitochondrial energy metabolism (Wikipedia). Cardiolipin biosynthesis occurs mainly in the mitochondria, but there also exists an alternative synthesis route for CDP-diacylglycerol that takes place in the endoplasmic reticulum. This second route may supplement this pathway. All membrane-localized enzymes are coloured dark green in the image. First, dihydroxyacetone phosphate (or glycerone phosphate) from glycolysis is used by the cytosolic enzyme glycerol-3-phosphate dehydrogenase [NAD(+)] to synthesize sn-glycerol 3-phosphate. Second, the mitochondrial outer membrane enzyme glycerol-3-phosphate acyltransferase esterifies an acyl-group to the sn-1 position of sn-glycerol 3-phosphate to form 1-acyl-sn-glycerol 3-phosphate (lysophosphatidic acid or LPA). Third, the enzyme 1-acyl-sn-glycerol-3-phosphate acyltransferase converts LPA into phosphatidic acid (PA or 1,2-diacyl-sn-glycerol 3-phosphate) by esterifying an acyl-group to the sn-2 position of the glycerol backbone. PA is then transferred to the inner mitochondrial membrane to continue cardiolipin synthesis. Fourth, magnesium-dependent phosphatidate cytidylyltransferase catalyzes the conversion of PA into CDP-diacylglycerol. Fifth, CDP-diacylglycerol--glycerol-3-phosphate 3-phosphatidyltransferase synthesizes phosphatidylglycerophosphate (PGP). Sixth, phosphatidylglycerophosphatase and protein-tyrosine phosphatase dephosphorylates PGP to form phosphatidylglycerol (PG). Last, cardiolipin synthase catalyzes the synthesis of cardiolipin by transferring a phosphatidyl group from a second CDP-diacylglycerol to PG. It requires a divalent metal cation cofactor.

References
PMID 15057822, PMID 22673903, PMID 15489334, PMID 15632090